GCA_013304445.1 (dienerlab/2026_strain_course): thymine degradation
Organism: an organism or community that the file does not name
3 reactions and 1 gene.

1. 5,6-Dihydrouracil:NADP+ oxidoreductase (rxn00720_c0), EC 1.3.1.2
   NADP + Hydrouracil ⇌ H+ + NADPH + Uracil  (cytosol)
   Genes: JAAITA010000010_1_77
   KEGG R00978; MetaNetX MNXR97814

2. 5,6-Dihydrothymine:NADP+ oxidoreductase (rxn01028_c0), EC 1.3.1.2
   NADP + Dihydrothymine ⇌ H+ + NADPH + Thymine  (cytosol)
   Genes: JAAITA010000010_1_77
   MetaNetX MNXR97815

3. 5,6-dihydro-5-fluorouracil:NADP+ 5-oxidoreductase (rxn11754_c0), EC 1.3.1.2
   H+ + NADPH + 5-FU ⇌ NADP + 5-Fluorodihydrouracil  (cytosol)
   Genes: JAAITA010000010_1_77
   KEGG R08226; MetaNetX MNXR95070